One subsystem of AGORA2 Staphylococcus aureus subsp aureus JH9, a genome-scale metabolic model of Staphylococcus aureus subsp aureus JH9, version 2.01: 6 reactions and 7 genes.

- Acetyl-CoA + L-glutamate => N-acetyl-L-glutamate(2-) + Coenzyme A + proton in the cytosol. N-acetylglutamate synthase (EC 2.3.1.1), encoded by 359786.13.211_19_1.peg or 359786.13.211_19_1.peg.
- N(2)-acetyl-L-ornithine + Water <=> Acetate + Ornithine in the cytosol. Acetylornithine deacetylase, reversible (EC 3.5.1.14, 3.5.1.16), encoded by 359786.13.1024_8.peg or 359786.13.213.peg.
- Carbamoyl phosphate + Ornithine <=> L-citrulline + proton + hydrogenphosphate in the cytosol. ornithine carbamoyltransferase (EC 2.1.3.3), encoded by 359786.13.1305_21.peg or 359786.13.2804_21.peg.
- 2-acetamido-5-oxopentanoate + Nicotinamide adenine dinucleotide phosphate + hydrogenphosphate <=> N-acetyl-L-gamma-glutamyl phosphate(3-) + proton + Nicotinamide adenine dinucleotide phosphate - reduced in the cytosol. N-acetyl-g-glutamyl-phosphate reductase (EC 1.2.1.38), encoded by 359786.13.210.peg.
- L-arginine + Water => Ornithine + Urea in the cytosol. Arginase (EC 3.5.3.1), encoded by SAURJH9_RS11905.
- S-Adenosylmethioninamine + Putrescine => 5-Methylthioadenosine + proton + Spermidine in the cytosol. Spermidine Synthase (EC 2.5.1.16), no gene assigned.

Subsystem: Urea cycle